Pathway: Metabolic pathways - Methanothermobacter sp. KEPCO-1 (part 3 of 4)
KEGG pathway metk01100
Organism: Methanothermobacter sp. KEPCO-1 (Prokaryotes > Archaea > Methanobacteriota > Methanothermobacter)
Projected from a reference pathway through KEGG orthologs, so not all of it need apply to this organism.
Only part of this genome's gene assignments is listed here.

NAD biosynthesis, aspartate => quinolinate => NAD (module M00115, partly present):
2) Iminoaspartate <=> Quinolinate. Quinolinate + 2 H2O + Orthophosphate <=> Iminoaspartate + Glycerone phosphate (R04292, EC 2.5.1.72). Catalysed by quinolinate synthase: nadA (FVF72_02565).
3) Quinolinate <=> Nicotinate D-ribonucleotide. Nicotinate D-ribonucleotide + Diphosphate + CO2 <=> Quinolinate + 5-Phospho-alpha-D-ribose 1-diphosphate (R03348, EC 2.4.2.19). Catalysed by nicotinate-nucleotide pyrophosphorylase (carboxylating): nadC (FVF72_02540).
4) Nicotinate D-ribonucleotide <=> Deamino-NAD+. ATP + Nicotinate D-ribonucleotide <=> Diphosphate + Deamino-NAD+ (R03005, EC 2.7.7.1). Catalysed by nicotinamide-nucleotide adenylyltransferase: FVF72_01555.
5) Deamino-NAD+ <=> NAD+. ATP + Deamino-NAD+ + Ammonia <=> AMP + Diphosphate + NAD+ (R00189, EC 6.3.1.5). Catalysed by NAD+ synthase: FVF72_04065.

Methionine biosynthesis, aspartate => homoserine => methionine (module M00017, partly present):
1) L-Aspartate <=> 4-Phospho-L-aspartate. Reaction R00480 (FVF72_07535), as in step 1 of module M00527.
2) 4-Phospho-L-aspartate <=> L-Aspartate 4-semialdehyde. Reaction R02291 (asd), as in step 2 of module M00527.
3) L-Aspartate 4-semialdehyde <=> L-Homoserine. L-Homoserine + NAD+ <=> L-Aspartate 4-semialdehyde + NADH + H+ (R01773, EC 1.1.1.3). Catalysed by homoserine dehydrogenase: FVF72_00325, FVF72_05410. Alternatively: L-Homoserine + NADP+ <=> L-Aspartate 4-semialdehyde + NADPH + H+ (R01775, EC 1.1.1.3). Catalysed by homoserine dehydrogenase: FVF72_00325, FVF72_05410.
4) L-Homoserine <=> O-Succinyl-L-homoserine. Succinyl-CoA + L-Homoserine <=> CoA + O-Succinyl-L-homoserine (R01777, EC 2.3.1.46). Catalysed by homoserine O-acetyltransferase/O-succinyltransferase: FVF72_02595.
5) O-Succinyl-L-homoserine <=> L-Cystathionine. Reaction R03260.
6) From the product of step 3: L-Homoserine <=> O-Phospho-L-homoserine. Reaction R01771.
7) O-Phospho-L-homoserine <=> L-Cystathionine. Reaction R13363.
8) L-Cystathionine <=> L-Homocysteine. Reaction R01286.
9) L-Homocysteine <=> L-Methionine. 5-Methyltetrahydropteroyltri-L-glutamate + L-Homocysteine <=> Tetrahydropteroyltri-L-glutamate + L-Methionine (R04405, EC 2.1.1.14). Catalysed by 5-methyltetrahydropteroyltriglutamate--homocysteine methyltransferase: FVF72_07670.

Pyrimidine deoxyribonucleotide biosynthesis, UDP => dTTP (module M00938, partly present):
1) UDP <=> dUDP. Reaction R02018 (FVF72_08305), as in step 7 of module M00053.
2) dUDP <=> dUTP. Reaction R02331 (FVF72_01010), as in step 8 of module M00053.
3) dUTP <=> dUMP. dUTP + H2O <=> dUMP + Diphosphate (R02100, EC 3.6.1.23). Catalysed by dUTP diphosphatase: FVF72_03595.
4) dUMP <=> dTMP. dUMP + 5,10-Methylenetetrahydrofolate <=> Dihydrofolate + dTMP (R02101, EC 2.1.1.45). Catalysed by thymidylate synthase: FVF72_07675.
5) dTMP <=> dTDP. ATP + dTMP <=> ADP + dTDP (R02094, EC 2.7.4.9). Catalysed by dTMP kinase: tmk (FVF72_02840), FVF72_06070.
6) dTDP <=> dTTP. ATP + dTDP <=> ADP + dTTP (R02093, EC 2.7.4.6). Catalysed by nucleoside-diphosphate kinase: FVF72_01010.

Coenzyme A biosynthesis, archaea, 2-oxoisovalerate => 4-phosphopantoate => CoA (module M00914, partly present):
1) 3-Methyl-2-oxobutanoic acid <=> 2-Dehydropantoate. Reaction R01226.
2) 2-Dehydropantoate <=> (R)-Pantoate. Reaction R02472.
3) (R)-Pantoate <=> (R)-4-Phosphopantoate. ATP + (R)-Pantoate <=> ADP + (R)-4-Phosphopantoate (R09378, EC 2.7.1.169). Catalysed by pantoate kinase: FVF72_08675.
4) (R)-4-Phosphopantoate <=> D-4'-Phosphopantothenate. ATP + (R)-4-Phosphopantoate + beta-Alanine <=> AMP + Diphosphate + D-4'-Phosphopantothenate (R09379, EC 6.3.2.36). Catalysed by 4-phosphopantoate---beta-alanine ligase: FVF72_00240.
5) D-4'-Phosphopantothenate <=> (R)-4'-Phosphopantothenoyl-L-cysteine. CTP + D-4'-Phosphopantothenate + L-Cysteine <=> CMP + Diphosphate + (R)-4'-Phosphopantothenoyl-L-cysteine (R04231, EC 6.3.2.5). Catalysed by phosphopantothenoylcysteine decarboxylase / phosphopantothenate---cysteine ligase: coaBC (FVF72_05500).
6) (R)-4'-Phosphopantothenoyl-L-cysteine <=> Pantetheine 4'-phosphate. (R)-4'-Phosphopantothenoyl-L-cysteine <=> Pantetheine 4'-phosphate + CO2 (R03269, EC 4.1.1.36). Catalysed by phosphopantothenoylcysteine decarboxylase / phosphopantothenate---cysteine ligase: coaBC.
7) Pantetheine 4'-phosphate <=> Dephospho-CoA. ATP + Pantetheine 4'-phosphate <=> Diphosphate + Dephospho-CoA (R03035, EC 2.7.7.3). Catalysed by pantetheine-phosphate adenylyltransferase: FVF72_02225.
8) Dephospho-CoA <=> CoA. GTP + Dephospho-CoA <=> GDP + CoA (R12608, EC 2.7.1.237). Catalysed by GTP-dependent dephospho-CoA kinase: FVF72_00970.

Cobalamin biosynthesis, aerobic, uroporphyrinogen III => precorrin 2 => cobyrinate a,c-diamide (module M00925, partly present):
1) Uroporphyrinogen III <=> Precorrin 2. Reaction R03194 (cobA), as in step 1 of module M00924.
2) Precorrin 2 <=> Precorrin 3A. S-Adenosyl-L-methionine + Precorrin 2 <=> S-Adenosyl-L-homocysteine + Precorrin 3A + H+ (R03948, EC 2.1.1.130). Catalysed by precorrin-2/cobalt-factor-2 C20-methyltransferase: cobI.
3) Precorrin 3A <=> Precorrin 3B. Reaction R05217.
4) Precorrin 3B <=> Precorrin 4. S-Adenosyl-L-methionine + Precorrin 3B <=> S-Adenosyl-L-homocysteine + Precorrin 4 (R05180, EC 2.1.1.131). Catalysed by precorrin-3B C17-methyltransferase / cobalt-factor III methyltransferase: cobJ.
5) Precorrin 4 <=> Precorrin 5. S-Adenosyl-L-methionine + Precorrin 4 <=> S-Adenosyl-L-homocysteine + Precorrin 5 (R05181, EC 2.1.1.133). Catalysed by precorrin-4/cobalt-precorrin-4 C11-methyltransferase: cobM.
6) Precorrin 5 <=> Precorrin 6X. Reaction R05219.
7) Precorrin 6X <=> Precorrin 6Y. Precorrin 6Y + NADP+ <=> Precorrin 6X + NADPH + H+ (R05150, EC 1.3.1.54). Catalysed by precorrin-6A/cobalt-precorrin-6A reductase: cobK.
8) Precorrin 6Y <=> Precorrin 8X. Reaction R05149.
9) Precorrin 8X <=> Hydrogenobyrinate. Reaction R05177.
10) Hydrogenobyrinate <=> Hydrogenobyrinate a,c diamide. Hydrogenobyrinate + 2 L-Glutamine + 2 ATP + 2 H2O <=> Hydrogenobyrinate a,c diamide + 2 Orthophosphate + 2 L-Glutamate + 2 ADP (R05224, EC 6.3.5.9). Catalysed by cobyrinic acid a,c-diamide synthase: cfbB.
11) Hydrogenobyrinate a,c diamide <=> Cob(II)yrinate a,c diamide. Reaction R05227.

Riboflavin biosynthesis, fungi, GTP => riboflavin/FMN/FAD (module M00911, partly present):
1) GTP <=> 2,5-Diamino-6-(5-phospho-D-ribosylamino)pyrimidin-4(3H)-one. Reaction R00425.
2) 2,5-Diamino-6-(5-phospho-D-ribosylamino)pyrimidin-4(3H)-one => 2,5-Diamino-6-(5-phospho-D-ribitylamino)pyrimidin-4(3H)-one. 2,5-Diamino-6-(5-phospho-D-ribosylamino)pyrimidin-4(3H)-one + NADH + H+ <=> 2,5-Diamino-6-(5-phospho-D-ribitylamino)pyrimidin-4(3H)-one + NAD+ (R09375, EC 1.1.1.302). Catalysed by 2,5-diamino-6-(ribosylamino)-4(3H)-pyrimidinone 5'-phosphate reductase: FVF72_01130. Alternatively: 2,5-Diamino-6-(5-phospho-D-ribosylamino)pyrimidin-4(3H)-one + NADPH + H+ <=> 2,5-Diamino-6-(5-phospho-D-ribitylamino)pyrimidin-4(3H)-one + NADP+ (R09376, EC 1.1.1.302). Catalysed by 2,5-diamino-6-(ribosylamino)-4(3H)-pyrimidinone 5'-phosphate reductase: FVF72_01130.
3) 2,5-Diamino-6-(5-phospho-D-ribitylamino)pyrimidin-4(3H)-one <=> 5-Amino-6-(5'-phospho-D-ribitylamino)uracil. Reaction R09377.
4) 5-Amino-6-(5'-phospho-D-ribitylamino)uracil <=> 5-Amino-6-(1-D-ribitylamino)uracil. Reaction R07280.
5) New starting compound: D-Ribulose 5-phosphate <=> L-3,4-Dihydroxybutan-2-one 4-phosphate. D-Ribulose 5-phosphate <=> L-3,4-Dihydroxybutan-2-one 4-phosphate + Formate (R07281, EC 4.1.99.12). Catalysed by 3,4-dihydroxy 2-butanone 4-phosphate synthase: ribB (FVF72_04115).
6) 5-Amino-6-(1-D-ribitylamino)uracil + L-3,4-Dihydroxybutan-2-one 4-phosphate <=> 6,7-Dimethyl-8-(D-ribityl)lumazine. 5-Amino-6-(1-D-ribitylamino)uracil + L-3,4-Dihydroxybutan-2-one 4-phosphate <=> 6,7-Dimethyl-8-(D-ribityl)lumazine + 2 H2O + Orthophosphate (R04457, EC 2.5.1.78). Catalysed by 6,7-dimethyl-8-ribityllumazine synthase: FVF72_04635.
7) 6,7-Dimethyl-8-(D-ribityl)lumazine <=> Riboflavin. 2 6,7-Dimethyl-8-(D-ribityl)lumazine <=> Riboflavin + 5-Amino-6-(1-D-ribitylamino)uracil (R00066, EC 2.5.1.9). Catalysed by riboflavin synthase: ribC (FVF72_01635).
8) Riboflavin <=> FMN. Reaction R00549.
9) FMN <=> FAD. ATP + FMN <=> Diphosphate + FAD (R00161, EC 2.7.7.2). Catalysed by FAD synthetase: FVF72_07325.

Methanofuran biosynthesis (module M00935, partly present):
1) D-Glyceraldehyde 3-phosphate <=> (5-Formylfuran-3-yl)methyl phosphate. (5-Formylfuran-3-yl)methyl phosphate + Orthophosphate + 2 H2O <=> 2 D-Glyceraldehyde 3-phosphate (R10935, EC 4.2.3.153). Catalysed by (5-formylfuran-3-yl)methyl phosphate synthase: FVF72_01600.
2) (5-Formylfuran-3-yl)methyl phosphate <=> [5-(Aminomethyl)furan-3-yl]methyl phosphate. Reaction R11038.
3) [5-(Aminomethyl)furan-3-yl]methyl phosphate <=> [5-(Aminomethyl)furan-3-yl]methyl diphosphate. [5-(Aminomethyl)furan-3-yl]methyl phosphate + ATP <=> [5-(Aminomethyl)furan-3-yl]methyl diphosphate + ADP (R11039, EC 2.7.4.31). Catalysed by 5-(aminomethyl)-3-furanmethanol phosphate kinase: FVF72_03180.
4) New starting compound: L-Tyrosine <=> Tyramine. L-Tyrosine <=> Tyramine + CO2 (R00736, EC 4.1.1.25). Catalysed by tyrosine decarboxylase / aspartate 1-decarboxylase: mfnA (FVF72_06000).
5) Tyramine <=> gamma-Glutamyltyramine. ATP + Tyramine + L-Glutamate <=> ADP + Orthophosphate + gamma-Glutamyltyramine (R10902, EC 6.3.4.24). Catalysed by tyramine---L-glutamate ligase: FVF72_07365.
6) [5-(Aminomethyl)furan-3-yl]methyl diphosphate + gamma-Glutamyltyramine <=> (4-{4-[2-(gamma-L-Glutamylamino)ethyl]phenoxymethyl}furan-2-yl)methanamine. [5-(Aminomethyl)furan-3-yl]methyl diphosphate + gamma-Glutamyltyramine <=> (4-{4-[2-(gamma-L-Glutamylamino)ethyl]phenoxymethyl}furan-2-yl)methanamine + Diphosphate (R11040, EC 2.5.1.131). Catalysed by (4-(4-[2-(gamma-L-glutamylamino)ethyl]phenoxymethyl)furan-2-yl)methanamine synthase: FVF72_07370.

Guanine ribonucleotide biosynthesis, IMP => GDP,GTP (module M00050, partly present):
1) IMP <=> Xanthosine 5'-phosphate. IMP + NAD+ + H2O <=> Xanthosine 5'-phosphate + NADH + H+ (R01130, EC 1.1.1.205). Catalysed by IMP dehydrogenase: guaB (FVF72_01595).
2) Xanthosine 5'-phosphate <=> GMP. ATP + Xanthosine 5'-phosphate + Ammonia <=> AMP + Diphosphate + GMP (R01230, EC 6.3.5.2). Catalysed by GMP synthase (glutamine-hydrolysing): guaA (FVF72_07995), FVF72_08000. Alternatively: ATP + Xanthosine 5'-phosphate + L-Glutamine + H2O <=> AMP + Diphosphate + GMP + L-Glutamate (R01231, EC 6.3.5.2). Catalysed by GMP synthase (glutamine-hydrolysing): guaA, FVF72_08000.
3) GMP <=> GDP. Reaction R00332.
4) GDP <=> GTP. ATP + GDP <=> ADP + GTP (R00330, EC 2.7.4.6). Catalysed by nucleoside-diphosphate kinase: FVF72_01010.

Siroheme biosynthesis, glutamyl-tRNA => siroheme (module M00846, partly present):
1) L-Glutamyl-tRNA(Glu) <=> (S)-4-Amino-5-oxopentanoate. Reaction R04109.
2) (S)-4-Amino-5-oxopentanoate <=> 5-Aminolevulinate. 5-Aminolevulinate <=> (S)-4-Amino-5-oxopentanoate (R02272, EC 5.4.3.8). Catalysed by glutamate-1-semialdehyde 2,1-aminomutase: hemL (FVF72_01165).
3) 5-Aminolevulinate <=> Porphobilinogen. 2 5-Aminolevulinate <=> Porphobilinogen + 2 H2O (R00036, EC 4.2.1.24). Catalysed by porphobilinogen synthase: hemB (FVF72_07825).
4) Porphobilinogen <=> Hydroxymethylbilane. 4 Porphobilinogen + H2O <=> Hydroxymethylbilane + 4 Ammonia (R00084, EC 2.5.1.61). Catalysed by hydroxymethylbilane synthase: hemC (FVF72_07185).
5) Hydroxymethylbilane <=> Uroporphyrinogen III. Reaction R03165.
6) Uroporphyrinogen III <=> Precorrin 2. Reaction R03194 (cobA), as in step 1 of module M00924.
7) Precorrin 2 <=> Sirohydrochlorin. Reaction R03947.
8) Sirohydrochlorin <=> Siroheme. Reaction R02864.

C10-C20 isoprenoid biosynthesis, bacteria (module M00364, partly present):
1) Dimethylallyl diphosphate + Isopentenyl diphosphate <=> Geranyl diphosphate. Dimethylallyl diphosphate + Isopentenyl diphosphate <=> Diphosphate + Geranyl diphosphate (R01658, EC 2.5.1.1). Catalysed by geranylgeranyl diphosphate synthase, type I: FVF72_01850.
2) Geranyl diphosphate + Isopentenyl diphosphate <=> trans,trans-Farnesyl diphosphate. Geranyl diphosphate + Isopentenyl diphosphate <=> Diphosphate + trans,trans-Farnesyl diphosphate (R02003, EC 2.5.1.10). Catalysed by geranylgeranyl diphosphate synthase, type I: FVF72_01850.
3) trans,trans-Farnesyl diphosphate + Isopentenyl diphosphate <=> Geranylgeranyl diphosphate. trans,trans-Farnesyl diphosphate + Isopentenyl diphosphate <=> Diphosphate + Geranylgeranyl diphosphate (R02061, EC 2.5.1.29). Catalysed by geranylgeranyl diphosphate synthase, type I: FVF72_01850.

Coenzyme F430 biosynthesis, sirohydrochlorin => coenzyme F430 (module M00836, partly present):
1) Sirohydrochlorin <=> Nickel-sirohydrochlorin. Sirohydrochlorin + Nickel(2+) <=> Nickel-sirohydrochlorin + 2 H+ (R11626, EC 4.99.1.11). Catalysed by sirohydrochlorin cobalto/nickelchelatase: cfbA.
2) Nickel-sirohydrochlorin <=> Nickel-sirohydrochlorin a,c-diamide. Reaction R11627.
3) Nickel-sirohydrochlorin a,c-diamide <=> 15,17(3)-Seco-F430-17(3)-acid. ATP + Nickel-sirohydrochlorin a,c-diamide + 3 Reduced acceptor + H2O <=> ADP + Orthophosphate + 15,17(3)-Seco-F430-17(3)-acid + 3 Acceptor (R11628, EC 6.3.3.7). Catalysed by Ni-sirohydrochlorin a,c-diamide reductive cyclase subunit CfbC: cfbC (FVF72_08355).
4) 15,17(3)-Seco-F430-17(3)-acid <=> Coenzyme F430. 15,17(3)-Seco-F430-17(3)-acid + ATP <=> Coenzyme F430 + ADP + Orthophosphate (R11629, EC 6.4.1.9). Catalysed by coenzyme F430 synthetase: cfbE (FVF72_07190).

Serine biosynthesis, glycerate-3P => serine (module M00020, partly present):
1) 3-Phospho-D-glycerate <=> 3-Phosphonooxypyruvate. 3-Phospho-D-glycerate + NAD+ <=> 3-Phosphonooxypyruvate + NADH + H+ (R01513, EC 1.1.1.95). Catalysed by D-3-phosphoglycerate dehydrogenase / 2-oxoglutarate reductase: FVF72_06745.
2) 3-Phosphonooxypyruvate <=> O-Phospho-L-serine. Reaction R04173.
3) O-Phospho-L-serine <=> L-Serine. O-Phospho-L-serine + H2O <=> L-Serine + Orthophosphate (R00582, EC 3.1.3.3). Catalysed by phosphoserine phosphatase: serB (FVF72_03495).

UDP-Glc biosynthesis, Glc => UDP-Glc (module M00549, partly present):
1) alpha-D-Glucose <=> alpha-D-Glucose 6-phosphate. Reaction R01786 or R02189.
2) alpha-D-Glucose 6-phosphate <=> D-Glucose 1-phosphate. D-Glucose 1-phosphate <=> alpha-D-Glucose 6-phosphate (R00959, EC 5.4.2.2). Catalysed by phosphomannomutase / phosphoglucomutase: FVF72_02875, glmM (FVF72_03695).
3) D-Glucose 1-phosphate <=> UDP-glucose. UTP + D-Glucose 1-phosphate <=> Diphosphate + UDP-glucose (R00289, EC 2.7.7.9). Catalysed by UTP--glucose-1-phosphate uridylyltransferase: galU (FVF72_08395).

Further reactions:
* 3-Oxohexanoyl-CoA <=> Butanoyl-CoA + Acetyl-CoA. Acetyl-CoA + Butanoyl-CoA <=> CoA + 3-Oxohexanoyl-CoA (R01177, EC 2.3.1.9). Catalysed by acetyl-CoA C-acetyltransferase: FVF72_07580.
* 7,8-Dihydroneopterin <=> 6-(Hydroxymethyl)-7,8-dihydropterin. 7,8-Dihydroneopterin <=> Glycolaldehyde + 6-(Hydroxymethyl)-7,8-dihydropterin (R03504, EC 4.1.2.25). Catalysed by dihydroneopterin aldolase: FVF72_06455.
* 6-(Hydroxymethyl)-7,8-dihydropterin <=> 6-Hydroxymethyl-7,8-dihydropterin diphosphate. ATP + 6-(Hydroxymethyl)-7,8-dihydropterin <=> AMP + 6-Hydroxymethyl-7,8-dihydropterin diphosphate (R03503, EC 2.7.6.3). Catalysed by 2-amino-4-hydroxy-6-hydroxymethyldihydropteridine diphosphokinase: FVF72_03615.
* L-Methionine <=> S-Adenosyl-L-methionine. Orthophosphate + Diphosphate + S-Adenosyl-L-methionine <=> ATP + L-Methionine + H2O (R00177, EC 2.5.1.6). Catalysed by S-adenosylmethionine synthetase: FVF72_04700.
* S-Methyl-5-thio-D-ribose 1-phosphate <=> S-Methyl-5-thio-D-ribulose 1-phosphate (R04420, EC 5.3.1.23). Catalysed by methylthioribose-1-phosphate isomerase: mtnA (FVF72_02345).
* Glycine <=> L-Serine. 5,10-Methylenetetrahydrofolate + Glycine + H2O <=> Tetrahydrofolate + L-Serine (R00945, EC 2.1.2.1). Catalysed by glycine hydroxymethyltransferase: FVF72_04680.
* L-Glutamate <=> L-Glutamyl-tRNA(Glu). tRNA(Glu) + L-Glutamate + ATP <=> L-Glutamyl-tRNA(Glu) + Diphosphate + AMP (R05578, EC 6.1.1.17). Catalysed by glutamyl-tRNA synthetase: gltX (FVF72_01845).
* 2-Phosphoglycolate <=> Glycolate. 2-Phosphoglycolate + H2O <=> Glycolate + Orthophosphate (R01334, EC 3.1.3.18). Catalysed by phosphoglycolate phosphatase: FVF72_06235.
* Glycine <=> Ammonia. Glycine + Tetrahydrofolate + NAD+ <=> 5,10-Methylenetetrahydrofolate + Ammonia + CO2 + NADH + H+ (R01221, EC 1.4.1.27). Catalysed by dihydrolipoyl dehydrogenase: FVF72_03400.
* D-Ribulose 1-phosphate <=> Glycerone phosphate. D-Ribulose 1-phosphate <=> Glycerone phosphate + Glycolaldehyde (R12696, EC 4.1.2.17). Catalysed by L-fuculose-phosphate aldolase: FVF72_04555.
* Adenylyl-[sulfur-carrier protein] <=> Thiocarboxy-[sulfur-carrier protein]. [Enzyme]-S-sulfanylcysteine + Adenylyl-[sulfur-carrier protein] + Reduced acceptor <=> AMP + Thiocarboxy-[sulfur-carrier protein] + [Enzyme]-cysteine + Acceptor (R07461, EC 2.8.1.4). Catalysed by tRNA uracil 4-sulfurtransferase: thiI (FVF72_03240).
* 4-Hydroxy-3-polyprenylbenzoate <=> 2-Polyprenylphenol. 2-Polyprenylphenol + CO2 <=> 4-Hydroxy-3-polyprenylbenzoate (R04985, EC 4.1.1.98). Catalysed by flavin prenyltransferase: FVF72_01570.
* N-Succinyl-2-L-amino-6-oxoheptanedioate <=> N-Succinyl-LL-2,6-diaminoheptanedioate. N-Succinyl-LL-2,6-diaminoheptanedioate + 2-Oxoglutarate <=> N-Succinyl-2-L-amino-6-oxoheptanedioate + L-Glutamate (R04475, EC 2.6.1.17). Catalysed by acetylornithine/N-succinyldiaminopimelate aminotransferase: FVF72_04910.
* Adenosyl cobyrinate a,c diamide <=> Adenosyl cobyrinate hexaamide. Adenosyl cobyrinate a,c diamide + 4 L-Glutamine + 4 ATP + 4 H2O <=> Adenosyl cobyrinate hexaamide + 4 L-Glutamate + 4 Orthophosphate + 4 ADP (R05225, EC 6.3.5.10). Catalysed by adenosylcobyric acid synthase: cobQ (FVF72_07610).
* Adenosyl cobyrinate hexaamide <=> Adenosyl cobinamide. ATP + Adenosyl cobyrinate hexaamide + (R)-1-Aminopropan-2-ol <=> ADP + Orthophosphate + Adenosyl cobinamide (R07302, EC 6.3.1.10). Catalysed by adenosylcobinamide-phosphate synthase: FVF72_04540.
* Adenosyl cobyrinate hexaamide <=> Adenosyl cobinamide phosphate. Adenosyl cobyrinate hexaamide + D-1-Aminopropan-2-ol O-phosphate + ATP <=> Adenosyl cobinamide phosphate + ADP + Orthophosphate (R06529, EC 6.3.1.10). Catalysed by adenosylcobinamide-phosphate synthase: FVF72_04540.
* Adenosyl cobinamide phosphate <=> Adenosine-GDP-cobinamide. Adenosyl cobinamide phosphate + GTP <=> Adenosine-GDP-cobinamide + Diphosphate (R05222, EC 2.7.7.62). Catalysed by adenosylcobinamide-phosphate guanylyltransferase: FVF72_05825.
* Adenosine-GDP-cobinamide + alpha-Ribazole <=> Cobamide coenzyme. Cobamide coenzyme + GMP <=> Adenosine-GDP-cobinamide + alpha-Ribazole (R05223, EC 2.7.8.26). Catalysed by adenosylcobinamide-GDP ribazoletransferase: cobS (FVF72_06020).
* Phenylacetic acid <=> Phenylacetyl-CoA. ATP + Phenylacetic acid + CoA <=> AMP + Diphosphate + Phenylacetyl-CoA (R02539, EC 6.2.1.30). Catalysed by phenylacetate-CoA ligase: FVF72_01485.
* L-Leucine <=> 4-Methyl-2-oxopentanoate. L-Leucine + 2-Oxoglutarate <=> 4-Methyl-2-oxopentanoate + L-Glutamate (R01090, EC 2.6.1.42). Catalysed by branched-chain amino acid aminotransferase: ilvE.
* D-Mannose 6-phosphate <=> D-Mannose 1-phosphate (R01818, EC 5.4.2.8). Catalysed by phosphomannomutase / phosphoglucomutase: FVF72_02875, glmM.
* Oxaloacetate <=> L-Aspartate. L-Aspartate + 2-Oxoglutarate <=> Oxaloacetate + L-Glutamate (R00355, EC 2.6.1.1). Catalysed by aspartate aminotransferase: FVF72_02235, FVF72_03200.
* Indoleglycerol phosphate <=> Indole. Indoleglycerol phosphate <=> Indole + D-Glyceraldehyde 3-phosphate (R02340, EC 4.2.1.20). Catalysed by tryptophan synthase alpha chain: trpA; tryptophan synthase beta chain: trpB; tryptophan synthase beta chain: FVF72_04240.
* 7-Carboxy-7-carbaguanine <=> 7-Cyano-7-carbaguanine. 2 ATP + Ammonia + 7-Carboxy-7-carbaguanine <=> 2 AMP + 2 Diphosphate + 7-Cyano-7-carbaguanine (R09978, EC 6.3.4.20). Catalysed by 7-cyano-7-deazaguanine synthase: queC (FVF72_06040).
* 3-Dehydroquinate <=> 3-Dehydroshikimate. 3-Dehydroquinate <=> 3-Dehydroshikimate + H2O (R03084, EC 4.2.1.10). Catalysed by 3-dehydroquinate dehydratase I: aroD (FVF72_08700).
* Shikimate 3-phosphate <=> 5-O-(1-Carboxyvinyl)-3-phosphoshikimate. Phosphoenolpyruvate + Shikimate 3-phosphate <=> Orthophosphate + 5-O-(1-Carboxyvinyl)-3-phosphoshikimate (R03460, EC 2.5.1.19). Catalysed by 3-phosphoshikimate 1-carboxyvinyltransferase: aroA (FVF72_07715).
* 5-O-(1-Carboxyvinyl)-3-phosphoshikimate <=> Chorismate. 5-O-(1-Carboxyvinyl)-3-phosphoshikimate <=> Chorismate + Orthophosphate (R01714, EC 4.2.3.5). Catalysed by chorismate synthase: aroC (FVF72_07805).
* CO2 <=> Formate. Formate + NADP+ <=> CO2 + NADPH + H+ (R00134, EC 1.17.1.10). Catalysed by formate dehydrogenase (NADP+) alpha subunit: FVF72_03860.
* Tetrahydrofolate + Acetyl-CoA <=> CO + 5-Methyltetrahydrofolate. Tetrahydrofolate + Acetyl-CoA <=> 5-Methyltetrahydrofolate + CoA + CO (R10243, EC 2.1.1.258, 2.3.1.169). Catalysed by acetyl-CoA decarbonylase/synthase, CODH/ACS complex subunit delta: FVF72_03105; acetyl-CoA decarbonylase/synthase, CODH/ACS complex subunit gamma: FVF72_03100.
* IMP <=> Inosine. IMP + H2O <=> Inosine + Orthophosphate (R01126, EC 3.1.3.5). Catalysed by 5'/3'-nucleotidase: surE (FVF72_04425).
* AMP <=> Adenosine. AMP + H2O <=> Adenosine + Orthophosphate (R00183, EC 3.1.3.5). Catalysed by 5'/3'-nucleotidase: surE.
* Ammonia <=> L-Glutamine. ATP + L-Glutamate + Ammonia <=> ADP + Orthophosphate + L-Glutamine (R00253, EC 6.3.1.2). Catalysed by glutamine synthetase: glnA (FVF72_03765).
* L-Tyrosine <=> 3-(4-Hydroxyphenyl)pyruvate. L-Tyrosine + 2-Oxoglutarate <=> 3-(4-Hydroxyphenyl)pyruvate + L-Glutamate (R00734, EC 2.6.1.1, 2.6.1.9). Catalysed by aspartate aminotransferase: FVF72_02235, FVF72_03200; histidinol-phosphate aminotransferase: FVF72_03680.
* L-Aspartate <=> beta-Alanine. L-Aspartate <=> beta-Alanine + CO2 (R00489, EC 4.1.1.11). Catalysed by tyrosine decarboxylase / aspartate 1-decarboxylase: mfnA.
* O-Phospho-L-homoserine <=> L-Threonine. O-Phospho-L-homoserine + H2O <=> L-Threonine + Orthophosphate (R01466, EC 4.2.3.1). Catalysed by threonine synthase: FVF72_01035.
* (8S)-3',8-Cyclo-7,8-dihydroguanosine 5'-triphosphate <=> Precursor Z. (8S)-3',8-Cyclo-7,8-dihydroguanosine 5'-triphosphate + H2O <=> Precursor Z + Diphosphate (R11372, EC 4.6.1.17). Catalysed by cyclic pyranopterin monophosphate synthase: moaC (FVF72_07500).
* 1D-myo-Inositol 3-phosphate <=> myo-Inositol. 1D-myo-Inositol 3-phosphate + H2O <=> myo-Inositol + Orthophosphate (R01187, EC 3.1.3.25). Catalysed by myo-inositol-1(or 4)-monophosphatase: FVF72_07200.
* Agmatine <=> Putrescine. Agmatine + H2O <=> Putrescine + Urea (R01157, EC 3.5.3.11). Catalysed by agmatinase: speB (FVF72_07215).
* 3'-Phosphoadenylyl sulfate <=> Sulfite. Thioredoxin + 3'-Phosphoadenylyl sulfate <=> Thioredoxin disulfide + Sulfite + Adenosine 3',5'-bisphosphate (R02021, EC 1.8.4.8). Catalysed by phosphoadenosine phosphosulfate reductase: FVF72_08990.
* Dihydrolipoylprotein <=> Lipoylprotein. Dihydrolipoylprotein + NAD+ <=> Lipoylprotein + NADH + H+ (R03815, EC 1.8.1.4). Catalysed by dihydrolipoyl dehydrogenase: FVF72_03400.
* GMP <=> Guanosine. GMP + H2O <=> Guanosine + Orthophosphate (R01227, EC 3.1.3.5). Catalysed by 5'/3'-nucleotidase: surE.
* 4-Amino-5-hydroxymethyl-2-methylpyrimidine <=> 4-Amino-2-methyl-5-(phosphooxymethyl)pyrimidine. ATP + 4-Amino-5-hydroxymethyl-2-methylpyrimidine <=> ADP + 4-Amino-2-methyl-5-(phosphooxymethyl)pyrimidine (R03471, EC 2.7.1.49). Catalysed by hydroxymethylpyrimidine/phosphomethylpyrimidine kinase: thiD.
* 4-Amino-5-hydroxymethyl-2-methylpyrimidine diphosphate + 4-Methyl-5-(2-phosphooxyethyl)thiazole <=> Thiamin monophosphate. 4-Amino-5-hydroxymethyl-2-methylpyrimidine diphosphate + 4-Methyl-5-(2-phosphooxyethyl)thiazole <=> Diphosphate + Thiamin monophosphate (R03223, EC 2.5.1.3). Catalysed by thiamine-phosphate diphosphorylase: FVF72_07240.
* Prephenate <=> Phenylpyruvate. Prephenate <=> Phenylpyruvate + H2O + CO2 (R01373, EC 4.2.1.51). Catalysed by prephenate dehydratase: pheA (FVF72_05480).
* Phenylpyruvate <=> L-Phenylalanine. L-Phenylalanine + 2-Oxoglutarate <=> Phenylpyruvate + L-Glutamate (R00694, EC 2.6.1.1, 2.6.1.9). Catalysed by aspartate aminotransferase: FVF72_02235, FVF72_03200; histidinol-phosphate aminotransferase: FVF72_03680.
* L-Arogenate <=> L-Phenylalanine. L-Arogenate <=> L-Phenylalanine + H2O + CO2 (R00691, EC 4.2.1.51). Catalysed by prephenate dehydratase: pheA.
* D-Glucose 1-phosphate <=> D-Glucose 6-phosphate (R08639, EC 5.4.2.2). Catalysed by phosphomannomutase / phosphoglucomutase: FVF72_02875, glmM.
* Ubiquinone + NADH + H+ => Ubiquinol + NAD+. Ubiquinone + NADH + H+ + 4 H+ <=> Ubiquinol + NAD+ + 4 H+ (R11945, EC 7.1.1.2). Catalysed by NADH-quinone oxidoreductase subunit E: nuoE (FVF72_03880); NADH-quinone oxidoreductase subunit F: FVF72_03875.
* D-Ribose 5-phosphate <=> 5-Phospho-alpha-D-ribose 1-diphosphate. ATP + D-Ribose 5-phosphate <=> AMP + 5-Phospho-alpha-D-ribose 1-diphosphate (R01049, EC 2.7.6.1). Catalysed by ribose-phosphate pyrophosphokinase: FVF72_07625.
* ADP + Orthophosphate <=> ATP + H2O. ATP + H2O <=> ADP + Orthophosphate (R00086, EC 3.6.1.15). Catalysed by nucleoside-triphosphatase: FVF72_06250.
* D-Ribose 5-phosphate + D-Glyceraldehyde 3-phosphate + L-Glutamine <=> Pyridoxal phosphate. D-Ribose 5-phosphate + D-Glyceraldehyde 3-phosphate + L-Glutamine <=> Pyridoxal phosphate + L-Glutamate + 3 H2O + Orthophosphate (R10089, EC 4.3.3.6). Catalysed by pyridoxal 5'-phosphate synthase pdxS subunit: pdxS (FVF72_08235); pyridoxal 5'-phosphate synthase pdxT subunit: pdxT (FVF72_01340).
